One subsystem of AGORA2 Helicobacter pylori GAM250T, a genome-scale metabolic model of Helicobacter pylori GAM250T, version 2.01: 4 reactions and 6 genes.
Reactions are grouped by the subsystem they have in other AGORA2 strains.

1. Retinol Dehydrogenase (All-Trans), EC 1.1.1.1, 1.1.1.105
   Nicotinamide adenine dinucleotide + All-trans-Retinol <=> proton + Nicotinamide adenine dinucleotide - reduced + All-trans-Retinal  (cytoplasm)
   Genes: HMPREF1412_RS06900 or WP_025448456.1 or HMPREF1412_RS08370

2. Retinol Isomerase (11-Cis), EC 5.2.1.7
   All-trans-Retinol <=> 11-cis-retinol  (cytoplasm)
   Genes: WP_001949762.1

3. Long-Chain-Alcohol O-Fatty-Acyltransferase, EC 2.3.1.75, 2.3.1.76, 2.3.1.135
   Palmitoyl-CoA (n-C16:0CoA) + 11-cis-retinol <=> 11-Cis-Retinyl-Palmitate + Coenzyme A  (cytoplasm)
   Genes: HMPREF1412_RS04305 or WP_025448429.1

4. Acyl-CoA:retinol O-acyltransferase
   Acyl coenzyme A + All-trans-Retinol <=> Retinyl Ester + Coenzyme A + proton  (cytoplasm)
   Genes: WP_025448429.1 or HMPREF1412_RS04305

Subsystem: Vitamin A metabolism